One subsystem of output_orthofinder_from_UTI89 (PaulineGHG/aucomana), a genome-scale metabolic model of an organism or community that the file does not name: 3 reactions and 8 genes.

1. hypothetical protein
   ethanol + NAD+ ⇌ acetaldehyde + NADH + H+  (cytosol)
   Genes: (ECIAI1_2501) or (ECIAI1_3757) or (ECIAI1_3396) or (ECIAI1_0327) or (ECIAI1_2501) or (ECIAI1_1482)

2. hypothetical protein
   acetaldehyde + CoA + NAD+ ⇌ acetyl-CoA + NADH + H+  (cytosol)
   Genes: (ECIAI1_1259) or (ECIAI1_2503)

3. putative electron transport protein YccM
   2 an oxidized ferredoxin [iron-sulfur] cluster + pyruvate + CoA ⇌ acetyl-CoA + CO2 + 2 a reduced ferredoxin [iron-sulfur] cluster + H+  (cytosol)
   Genes: ECIAI1_1034

Genes: ECIAI1_1259, ECIAI1_2503, ECIAI1_2501, ECIAI1_3757, ECIAI1_3396, ECIAI1_0327, ECIAI1_1482, ECIAI1_1034

Subsystem: pyruvate fermentation to ethanol III